EMBL GEMs Gemmatimonas aurantiaca T 27: Energy Metabolism
Organism: Gemmatimonas aurantiaca T 27
4 reactions and 3 genes.
The model file names no subsystems; reactions are grouped by the subsystem or pathway that their identifiers have in BiGG, VMH, KEGG or MetaCyc, so a group may be only a fragment of its pathway.

1. Quinon:iron(III) oxidoreductase (FERIRDe)
   2 Fe3+ [extracellular space] + Ubiquinol [cytosol] → 2 Fe2+ [extracellular space] + 2 H+ [extracellular space] + Ubiquinone [cytosol]

2. Flavodoxin : nadp reductase (FLNDPR2r)
   2 Flavodoxin reduced + H+ + Nicotinamide adenine dinucleotide - reduced + 2 Nicotinamide adenine dinucleotide phosphate ⇌ 2 Flavodoxin semi oxidized + Nicotinamide adenine dinucleotide + 2 Nicotinamide adenine dinucleotide phosphate - reduced  (cytosol)
   Genes: WP_015894191.1 and WP_015894208.1

3. Ferredoxin : nadp reductase (FRNDPR2r)
   H+ + Nicotinamide adenine dinucleotide - reduced + 2 Nicotinamide adenine dinucleotide phosphate + Ferredoxin (reduced form 4:2) → Nicotinamide adenine dinucleotide + 2 Nicotinamide adenine dinucleotide phosphate - reduced + Ferredoxin (oxidized form 4:2)  (cytosol)
   Genes: WP_015894191.1 and WP_015894208.1

4. NADH dehydrogenase (NADHDH)
   3 H+ [cytosol] + Nicotinamide adenine dinucleotide - reduced [cytosol] + Ubiquinone [cytosol] → Nicotinamide adenine dinucleotide [cytosol] + 2 H+ [extracellular space] + Ubiquinol [cytosol]
   Genes: WP_052574601.1